glutathione-glutaredoxin redox reactions in an organism or community that the file does not name
Subsystem of GCA_001729785.1 (dienerlab/2026_strain_course), a genome-scale metabolic model of an organism or community that the file does not name. It holds 3 reactions.

1. Glutathione:protein-disulfide oxidoreductase (rxn06256_c0), EC 1.8.4.2
   2 GSH + Insulin ⇌ Oxidized glutathione + Insulin dithiol  (cytosol)

2. Glutathione:protein-disulfide oxidoreductase (rxn06527_c0), EC 1.8.4.2
   Oxidized glutathione + Protein dithiol ⇌ 2 GSH + Protein disulfide  (cytosol)

3. glutaredoxin reductase (rxn08670_c0), EC 1.8.4.2
   2 GSH + glutaredoxin (oxidized) ⇌ Oxidized glutathione + glutaredoxin (reduced)  (cytosol)